Generated by homology with MetaCyc database (JunGeng/Microbiota-D3): urea cycle
Organism: Streptococcus salivarius
3 reactions and 3 genes.

reaction | equation | compartment | EC | gene rule | PMID
L-ornithine carbamoyltransferase;ornithine carbamoyltransferase, catabolic | carbamoyl phosphate + L-ornithine ⇌ L-citrulline + H+ + phosphate | system | 2.1.3.3 | WP_038675579.1 | -
arginosuccinate synthetase;argininosuccinate synthase | ATP + L-aspartate + L-citrulline → AMP + L-arginino-succinate + diphosphate + H+ | system | 6.3.4.5 | WP_002885646.1 | -
argininosuccinate lyase;argininosuccinase | L-arginino-succinate ⇌ L-arginine + fumarate | system | 4.3.2.1 | WP_038676816.1 | -

Genes: WP_002885646.1, WP_038676816.1, WP_038675579.1